One subsystem of P1_A10 (Mvgnu/glyclact), a genome-scale metabolic model of an organism or community that the file does not name: 7 reactions and 17 genes.
The model file names no subsystems; reactions are grouped by the subsystem or pathway that their identifiers have in BiGG, VMH, KEGG or MetaCyc, so a group may be only a fragment of its pathway.

1. Methylglyoxal synthase, EC 4.2.3.3
   Dihydroxyacetone phosphate => Methylglyoxal + Phosphate  (cytosol)
   Genes: BGGIACJH_00799 (can also be spontaneous)

2. Aldose reductase (methylglyoxal), EC 1.1.1.-
   H+ + Methylglyoxal + NADPH => Acetol cytosol + NADP+  (cytosol)
   Genes: BGGIACJH_00504 or BGGIACJH_00521 or BGGIACJH_01545 or BGGIACJH_02830 or BGGIACJH_03159 or BGGIACJH_03319 or BGGIACJH_03478 or BGGIACJH_05057 or BGGIACJH_05198

3. Glyoxalase III, EC 4.2.1.130
   H2O + Methylglyoxal => H+ + D-Lactate  (cytosol)
   Genes: BGGIACJH_01836

4. D-Lactaldehyde:NAD+ 1-oxidoreductase, EC 1.1.1.78, 1.1.1.79
   H+ + Methylglyoxal + NADH => D-Lactaldehyde + NAD+  (cytosol)
   Genes: BGGIACJH_04639

5. Lacaldehyde reductase (R-propane-1,2-diol forming), EC 1.1.1.77
   H+ + D-Lactaldehyde + NADH <=> (R)-Propane-1,2-diol + NAD+  (cytosol)
   Genes: BGGIACJH_05119

6. Lactoylglutathione lyase, EC 4.4.1.5
   Reduced glutathione + Methylglyoxal => (R)-S-Lactoylglutathione  (cytosol)
   Genes: BGGIACJH_00139 or BGGIACJH_01535 or BGGIACJH_02890

7. Hydroxyacylglutathione hydrolase, EC 3.1.2.6
   H2O + (R)-S-Lactoylglutathione => Reduced glutathione + H+ + D-Lactate  (cytosol)
   Genes: BGGIACJH_03313

Genes: BGGIACJH_00504, BGGIACJH_00521, BGGIACJH_01545, BGGIACJH_02830, BGGIACJH_03159, BGGIACJH_03319, BGGIACJH_03478, BGGIACJH_05057, BGGIACJH_05198, BGGIACJH_03313, BGGIACJH_01836, BGGIACJH_04639, BGGIACJH_05119, BGGIACJH_00139, BGGIACJH_01535, BGGIACJH_02890, BGGIACJH_00799

Subsystem: Methylglyoxal Metabolism